Carbon fixation in photosynthetic organisms - Herbaspirillum seropedicae Z67
KEGG pathway hsz00710
Organism: Herbaspirillum seropedicae Z67 (Prokaryotes > Bacteria > Betaproteobacteria > Herbaspirillum)
Genes are placed on KEGG's reference pathway by orthology. The organism may not use every step.
Class: Metabolism > Energy metabolism

## CAM (Crassulacean acid metabolism), dark (module M00168, complete in this genome)
1. Phosphoenolpyruvate + CO2 => Oxaloacetate. Orthophosphate + Oxaloacetate <=> H2O + Phosphoenolpyruvate + CO2 (R00345, EC 4.1.1.31). Catalysed by phosphoenolpyruvate carboxylase: ACP92_14660.
2. Oxaloacetate => (S)-Malate. (S)-Malate + NAD+ <=> Oxaloacetate + NADH + H+ (R00342, EC 1.1.1.37). Catalysed by malate dehydrogenase: ACP92_14920.

## Reductive pentose phosphate cycle (Calvin cycle) (module M00165, partly present)
1. CO2 + D-Ribulose 1,5-bisphosphate => 3-Phospho-D-glycerate. Reaction R00024. No gene is listed for this step.
2. 3-Phospho-D-glycerate => 3-Phospho-D-glyceroyl phosphate. ATP + 3-Phospho-D-glycerate <=> ADP + 3-Phospho-D-glyceroyl phosphate (R01512, EC 2.7.2.3). Catalysed by phosphoglycerate kinase: ACP92_03345.
3. 3-Phospho-D-glyceroyl phosphate => D-Glyceraldehyde 3-phosphate. D-Glyceraldehyde 3-phosphate + Orthophosphate + NAD+ <=> 3-Phospho-D-glyceroyl phosphate + NADH + H+ (R01061, EC 1.2.1.12). Catalysed by glyceraldehyde 3-phosphate dehydrogenase (phosphorylating): gapA (ACP92_07115).
4. D-Glyceraldehyde 3-phosphate <=> Glycerone phosphate (R01015, EC 5.3.1.1). Catalysed by triosephosphate isomerase (TIM): ACP92_08795.
5. D-Glyceraldehyde 3-phosphate + Glycerone phosphate => D-Fructose 1,6-bisphosphate. D-Fructose 1,6-bisphosphate <=> Glycerone phosphate + D-Glyceraldehyde 3-phosphate (R01068, EC 4.1.2.13). Catalysed by fructose-bisphosphate aldolase, class II: ACP92_03355.
6. D-Fructose 1,6-bisphosphate => D-Fructose 6-phosphate. D-Fructose 1,6-bisphosphate + H2O <=> D-Fructose 6-phosphate + Orthophosphate (R00762, EC 3.1.3.11). Catalysed by fructose-1,6-bisphosphatase I: ACP92_17695.
7. D-Fructose 6-phosphate + D-Glyceraldehyde 3-phosphate <=> D-Erythrose 4-phosphate + D-Xylulose 5-phosphate (R01067, EC 2.2.1.1). Catalysed by transketolase: ACP92_01500, ACP92_01505, ACP92_02510, ACP92_05540, ACP92_05545, ACP92_07105.
8. D-Erythrose 4-phosphate + Glycerone phosphate => Sedoheptulose 1,7-bisphosphate. Sedoheptulose 1,7-bisphosphate <=> Glycerone phosphate + D-Erythrose 4-phosphate (R01829, EC 4.1.2.13). Catalysed by fructose-bisphosphate aldolase, class II: ACP92_03355.
9. From the product of step 7: D-Erythrose 4-phosphate + D-Fructose 6-phosphate => Sedoheptulose 7-phosphate + D-Glyceraldehyde 3-phosphate. Sedoheptulose 7-phosphate + D-Glyceraldehyde 3-phosphate <=> D-Erythrose 4-phosphate + D-Fructose 6-phosphate (R08575, EC 2.2.1.2). Catalysed by transaldolase: ACP92_05495.
10. From the product of step 8: Sedoheptulose 1,7-bisphosphate => Sedoheptulose 7-phosphate. Reaction R01845. No gene is listed for this step.
11. Sedoheptulose 7-phosphate + D-Glyceraldehyde 3-phosphate <=> D-Ribose 5-phosphate + D-Xylulose 5-phosphate (R01641, EC 2.2.1.1). Catalysed by transketolase: ACP92_01500, ACP92_01505, ACP92_02510, ACP92_05540, ACP92_05545, ACP92_07105.
12. D-Ribose 5-phosphate <=> D-Ribulose 5-phosphate (R01056, EC 5.3.1.6). Catalysed by ribose 5-phosphate isomerase A: ACP92_17315.
13. From the product of step 11: D-Xylulose 5-phosphate => D-Ribulose 5-phosphate. D-Ribulose 5-phosphate <=> D-Xylulose 5-phosphate (R01529, EC 5.1.3.1). Catalysed by ribulose-phosphate 3-epimerase: ACP92_19405.
14. D-Ribulose 5-phosphate => D-Ribulose 1,5-bisphosphate. Reaction R01523. No gene is listed for this step.

## Further reactions
* (S)-Malate <=> Pyruvate + CO2. (S)-Malate + NADP+ <=> Pyruvate + CO2 + NADPH + H+ (R00216, EC 1.1.1.40). Catalysed by malate dehydrogenase (oxaloacetate-decarboxylating)(NADP+): ACP92_05740, ACP92_16825.

## Modules complete in this genome
* CAM (Crassulacean acid metabolism), dark (M00168)
